One subsystem of ModelinRefCondition (SystemsBioinformatics/cbmpy), a genome-scale metabolic model of Synechocystis sp. PCC 6803: 113 reactions and 103 genes.

1. L-glutamate transport via diffusion (extracellular to periplasm)
   L-Glutamate [extracellular space] <-> L-Glutamate [periplasm]

2. Na+/glutamate symport (periplasm)
   L-Glutamate [periplasm] + Sodium [periplasm] -> L-Glutamate [cytosol] + Sodium [cytosol]
   Genes: slr1145

3. TRAP system glutamate simport (periplasm)
   H+ [periplasm] + L-Glutamate [periplasm] -> H+ [cytosol] + L-Glutamate [cytosol]
   Genes: sll1102 and sll1103and sll1104

4. Glycine transport via diffusion (extracellular to periplasm)
   Glycine [extracellular space] <-> Glycine [periplasm]

5. glycine transport via ABC system
   ATP [cytosol] + H2O [cytosol] + Glycine [periplasm] -> ADP [cytosol] + H+ [cytosol] + Phosphate [cytosol] + Glycine [cytosol]
   Genes: slr0559 and sll0146 and slr0949 and slr0467 and slr1881

6. iron (II) transport via diffusion (extracellular to periplasm)
   Fe2+ [extracellular space] <-> Fe2+ [periplasm]

7. iron (II) transport via ABC system (periplasm)
   ATP [cytosol] + H2O [cytosol] + Fe2+ [periplasm] -> ADP [cytosol] + H+ [cytosol] + Phosphate [cytosol] + Fe2+ [cytosol]
   Genes: Sll1392

8. molybdate transport via diffusion (extracellular to periplasm)
   Molybdate [extracellular space] <-> Molybdate [periplasm]

9. molybdate transport via ABC system (periplasm), EC 3.6.3.29
   ATP [cytosol] + H2O [cytosol] + Molybdate [periplasm] -> ADP [cytosol] + H+ [cytosol] + Phosphate [cytosol] + Molybdate [cytosol]
   Genes: sll0738 and sll0739

10. proton transport via diffusion (extracellular to periplasm)
   H+ [extracellular space] <-> H+ [periplasm]

11. sodium transport out via proton antiport (cytoplasm to periplasm)
   H+ [periplasm] + Sodium [cytosol] <-> H+ [cytosol] + Sodium [periplasm]
   Genes: (slr1727) or (sll0273) or (slr1595) or (sll0689) or (slr0415) or (sll0556)

12. Malate transport via diffusion (extracellular to periplasm)
   L-Malate [extracellular space] <-> L-Malate [periplasm]

13. Malate transport via diffusion (periplasm to cytosol)
   H+ [periplasm] + L-Malate [periplasm] <-> H+ [cytosol] + L-Malate [cytosol]

14. pyruvate transport via diffusion (extracellular to periplasm)
   Pyruvate [extracellular space] <-> Pyruvate [periplasm]

15. pyruvate transport via diffusion (periplasm to cytosol)
   H+ [periplasm] + Pyruvate [periplasm] <-> H+ [cytosol] + Pyruvate [cytosol]

16. alpha-ketoglutarate transport via diffusion (extracellular to periplasm)
   2-Oxoglutarate [extracellular space] <-> 2-Oxoglutarate [periplasm]

17. alpha-ketoglutarate transport via diffusion (periplasm to cytosol)
   H+ [periplasm] + 2-Oxoglutarate [periplasm] <-> H+ [cytosol] + 2-Oxoglutarate [cytosol]

18. hydrogen transport
   H2 [extracellular space] <-> H2 [periplasm]

19. hydrogen transport
   H2 [periplasm] <-> H2 [cytosol]

20. sucrose transport transport via diffusion (extracellular to periplasm)
   Sucrose [extracellular space] <-> Sucrose [periplasm]

21. sucrose ABC transporter (periplasm)
   ATP [cytosol] + H2O [cytosol] + Sucrose [periplasm] -> ADP [cytosol] + H+ [cytosol] + Phosphate [cytosol] + Sucrose [cytosol]
   Genes: slr0747 and slr0529 and slr0530 and slr0531

22. ammonia ireversible transport (periplasm)
   H+ [periplasm] + Ammonium [periplasm] -> H+ [cytosol] + Ammonium [cytosol]
   Genes: (sll0108) or (sll0537) or (sll1017)

23. phosphate transport via ABC system (uptake, periplasm), EC 3.6.3.27
   ATP [cytosol] + H2O [cytosol] + Phosphate [periplasm] -> ADP [cytosol] + H+ [cytosol] + 2 Phosphate [cytosol]
   Genes: (sll0679 or sll0680 or slr1247) and (sll0681 or slr1248) and (sll0682 or slr1249) and (sll0683 or sll0684 or slr1250)

24. copper (Cu+2) transport via diffusion (extracellular to periplasm)
   Cu2+ [extracellular space] <-> Cu2+ [periplasm]

25. Copper (Cu+2) ABC transporter (periplasm)
   ATP [cytosol] + H2O [cytosol] + Cu2+ [periplasm] -> ADP [cytosol] + H+ [cytosol] + Phosphate [cytosol] + Cu2+ [cytosol]
   Genes: slr1950

26. Copper (Cu+2) ABC transporter (periplasm), EC 3.6.3, 3.6.3.4
   ATP [cytosol] + H2O [cytosol] + Cu2+ [cytosol] -> ADP [cytosol] + H+ [cytosol] + Phosphate [cytosol] + Cu2+ [thylakoid lumen]
   Genes: sll1920

27. L-alanine transport via diffusion (extracellular to periplasm)
   L-Alanine [extracellular space] <-> L-Alanine [periplasm]

28. L-alanine transport via ABC system (periplasm)
   ATP [cytosol] + H2O [cytosol] + L-Alanine [periplasm] -> ADP [cytosol] + H+ [cytosol] + Phosphate [cytosol] + L-Alanine [cytosol]
   Genes: slr0559 and sll0146 and slr0949 and slr0467 and slr1881

29. ammonia transport via diffusion (extracellular to periplasm)
   Ammonium [extracellular space] <-> Ammonium [periplasm]

30. Photon transport ext
   Photon [extracellular space] <-> Photon [periplasm]

31. Photon transport pp
   Photon [periplasm] <-> Photon [cytosol]

32. L-arginine transport via diffusion (extracellular to periplasm)
   L-Arginine [extracellular space] <-> L-Arginine [periplasm]

33. L-arginine transport via ABC system (periplasm), EC 3.6.3.21
   ATP [cytosol] + H2O [cytosol] + L-Arginine [periplasm] -> ADP [cytosol] + H+ [cytosol] + Phosphate [cytosol] + L-Arginine [cytosol]
   Genes: slr1735 and sll1270

34. sulfate transport via diffusion (extracellular to periplasm)
   Sulfate [extracellular space] <-> Sulfate [periplasm]

35. sulfate transport via ABC system (periplasm), EC 3.6.3.25
   ATP [cytosol] + H2O [cytosol] + Sulfate [periplasm] -> ADP [cytosol] + H+ [cytosol] + Phosphate [cytosol] + Sulfate [cytosol]
   Genes: slr1452 and slr1453 and slr1454 and slr1455

36. Bicarbonate transport via diffusion (extracellular to periplasm)
   Bicarbonate [extracellular space] <-> Bicarbonate [periplasm]

37. Bicarbonate transport via ABC system (periplasm)
   ATP [cytosol] + H2O [cytosol] + Bicarbonate [periplasm] -> ADP [cytosol] + H+ [cytosol] + Bicarbonate [cytosol] + Phosphate [cytosol]
   Genes: slr0040 and slr0041 and slr0043 and slr0044

38. Bicarbonate transport (Na/HCO3 cotransport periplasme)
   Sodium [periplasm] + Bicarbonate [periplasm] -> Bicarbonate [cytosol] + Sodium [cytosol]
   Genes: slr1512 or sll0834

39. Potasium transport via diffusion (extracellular to periplasm)
   potassium [extracellular space] <-> potassium [periplasm]

40. Potasium ireversible transport (periplasm)
   H+ [periplasm] + potassium [periplasm] -> H+ [cytosol] + potassium [cytosol]
   Genes: sll0493 and slr1509 and slr1508

41. spermidine transport via diffusion (extracellular to periplasm)
   Spermidine [extracellular space] <-> Spermidine [periplasm]

42. spermidine transport in via proton symport
   H+ [periplasm] + Spermidine [periplasm] -> H+ [cytosol] + Spermidine [cytosol]

43. spermidine transport via ABC system (periplasm), EC 3.6.3.31
   ATP [cytosol] + H2O [cytosol] + Spermidine [periplasm] -> ADP [cytosol] + H+ [cytosol] + Phosphate [cytosol] + Spermidine [cytosol]

44. L-proline transport via diffusion (extracellular to periplasm)
   L-Proline [extracellular space] <-> L-Proline [periplasm]

45. L-proline transport via ABC system (periplasm)
   ATP [cytosol] + H2O [cytosol] + L-Proline [periplasm] -> ADP [cytosol] + H+ [cytosol] + Phosphate [cytosol] + L-Proline [cytosol]
   Genes: slr0559 and sll0146 and slr0949 and slr0467 and slr1881

46. putrescine transport via diffusion (extracellular to periplasm)
   Putrescine [extracellular space] <-> Putrescine [periplasm]

47. putrescine transport via ABC system (periplasm), EC 3.6.3.31
   ATP [cytosol] + H2O [cytosol] + Putrescine [periplasm] -> ADP [cytosol] + H+ [cytosol] + Phosphate [cytosol] + Putrescine [cytosol]

48. putrescine transport in via proton symport
   H+ [periplasm] + Putrescine [periplasm] -> H+ [cytosol] + Putrescine [cytosol]

49. Ethanol transport via diffusion (extracellular to periplasm)
   Ethanol [extracellular space] <-> Ethanol [periplasm]

50. ETOHtpp
   Ethanol [periplasm] <-> Ethanol [cytosol]

51. L-histidine transport via diffusion (extracellular to periplasm)
   L-Histidine [extracellular space] <-> L-Histidine [periplasm]

52. L-histidine transport via ABC system (periplasm), EC 3.6.3.21
   ATP [cytosol] + H2O [cytosol] + L-Histidine [periplasm] -> ADP [cytosol] + H+ [cytosol] + Phosphate [cytosol] + L-Histidine [cytosol]
   Genes: (slr0559 and sll0146 and slr0949 and slr0467 and slr1881) or (slr1735 and sll1270)

53. oxygen transport via diffusion (extracellular to periplasm)
   O2 [extracellular space] <-> O2 [periplasm]

54. cobalt (Co+2) transport via diffusion (extracellular to periplasm)
   Co2+ [extracellular space] <-> Co2+ [periplasm]

55. Cobalt (Co+2) ABC transporter (periplasm)
   ATP [cytosol] + H2O [cytosol] + Co2+ [periplasm] -> ADP [cytosol] + H+ [cytosol] + Phosphate [cytosol] + Co2+ [cytosol]
   Genes: sll0383 and sll0384 and sll0385

56. Cobalt (Co+2) ABC transporter (periplasm)
   ATP [cytosol] + H2O [cytosol] + Co2+ [cytosol] -> ADP [cytosol] + H+ [cytosol] + Phosphate [cytosol] + Co2+ [periplasm]
   Genes: slr0797

57. iron (III) transport via diffusion (extracellular to periplasm)
   Fe3+ [extracellular space] <-> Fe3+ [periplasm]

58. iron (III) transport via ABC system, EC 3.6.3.30
   ATP [cytosol] + H2O [cytosol] + Fe3+ [periplasm] -> ADP [cytosol] + H+ [cytosol] + Phosphate [cytosol] + Fe3+ [cytosol]
   Genes: (slr1295 and slr0327 and sll1878) or (slr0513 and slr0327 and sll1878)

59. acetate transport via diffusion (extracellular to periplasm)
   Acetate [extracellular space] <-> Acetate [periplasm]

60. acetate reversible transport via proton symport (periplasm)
   H+ [periplasm] + Acetate [periplasm] <-> H+ [cytosol] + Acetate [cytosol]

61. co transport via diffusion (extracellular to periplasm)
   Carbon monoxide [extracellular space] <-> Carbon monoxide [periplasm]

62. co transport via diffusion (periplasm to cytosol)
   Carbon monoxide [periplasm] <-> Carbon monoxide [cytosol]

63. calcium (Ca+2) transport via diffusion (extracellular to periplasm), EC 3.6.3.8
   Calcium [extracellular space] <-> Calcium [periplasm]

64. calcium transport via ABC system (periplasm), EC 3.6.3, 3.6.3.8
   ATP [cytosol] + H2O [cytosol] + Calcium [periplasm] -> ADP [cytosol] + H+ [cytosol] + Phosphate [cytosol] + Calcium [cytosol]
   Genes: sll1614

65. calcium (Ca+2) transport out via proton antiport (periplasm)
   H+ [periplasm] + Calcium [cytosol] -> H+ [cytosol] + Calcium [periplasm]
   Genes: slr1336

66. Ni (Ni+2) transport via diffusion (extracellular to periplasm)
   nickel [extracellular space] <-> nickel [periplasm]

67. Nickle (Ni+2) ABC transporter (periplasm)
   ATP [cytosol] + H2O [cytosol] + nickel [periplasm] -> ADP [cytosol] + H+ [cytosol] + Phosphate [cytosol] + nickel [cytosol]
   Genes: sll0383 and sll0384 and sll0385

68. Manganese (Mn+2) transport via diffusion (extracellular to periplasm)
   Mn2+ [extracellular space] <-> Mn2+ [periplasm]

69. manganese (Mn+2) transport in via proton symport (periplasm)
   H+ [periplasm] + Mn2+ [periplasm] -> H+ [cytosol] + Mn2+ [cytosol]
   Genes: (sll1599) and (sll1600) and (sll1598)

70. sodium transport via diffusion (extracellular to periplasm)
   Sodium [extracellular space] <-> Sodium [periplasm]

71. L-lysine transport via diffusion (extracellular to periplasm)
   L-Lysine [extracellular space] <-> L-Lysine [periplasm]

72. L-lysine transport via ABC system (periplasm), EC 3.6.3.21
   ATP [cytosol] + H2O [cytosol] + L-Lysine [periplasm] -> ADP [cytosol] + H+ [cytosol] + Phosphate [cytosol] + L-Lysine [cytosol]
   Genes: slr1735 and sll1270

73. Urea transport via diffusion (extracellular to periplasm)
   Urea [extracellular space] <-> Urea [periplasm]

74. Urea transport via ABC system (periplasm)
   ATP [cytosol] + H2O [cytosol] + Urea [periplasm] -> ADP [cytosol] + H+ [cytosol] + Phosphate [cytosol] + Urea [cytosol]
   Genes: slr0447 and slr1200 and slr1201 and sll0764 and sll0374

75. L-leucine transport via diffusion (extracellular to periplasm)
   L-Leucine [extracellular space] <-> L-Leucine [periplasm]

76. L-leucine transport via ABC system (periplasm)
   ATP [cytosol] + H2O [cytosol] + L-Leucine [periplasm] -> ADP [cytosol] + H+ [cytosol] + Phosphate [cytosol] + L-Leucine [cytosol]
   Genes: slr0559 and sll0146 and slr0949 and slr0467 and slr1881

77. Active co2 transporter facilitator (tilacoide)
   3 H+ [cytosol] + H2O [cytosol] + NADPH [cytosol] + Plastoquinone [thylakoid lumen] + CO2 [periplasm] -> NADP+ [cytosol] + Bicarbonate [cytosol] + 3 H+ [thylakoid lumen] + Plastoquinol [thylakoid lumen]
   Genes: sll0519 and sll0223 and slr1279 and sll0522 and sll0521 and slr0261 and sll0520 and slr1281 and (slr1280 or sll8031) and slr1623 and sll1262 and sll1220 and sll1221 and sll1223 and sll1733 and sll1732 and sll1734 and sll1735

78. Glucosylglycerol transport via diffusion (extracellular to periplasm)
   2-(beta-D-Glucosyl)-sn-glycerol [extracellular space] <-> 2-(beta-D-Glucosyl)-sn-glycerol [periplasm]

79. Glucosylglycerol ABC transporter (periplasm)
   ATP [cytosol] + H2O [cytosol] + 2-(beta-D-Glucosyl)-sn-glycerol [periplasm] -> ADP [cytosol] + H+ [cytosol] + Phosphate [cytosol] + 2-(beta-D-Glucosyl)-sn-glycerol [cytosol]
   Genes: slr0747 and slr0529 and slr0530 and slr0531

80. O2 transport (diffusion), pp
   O2 [periplasm] <-> O2 [cytosol]

81. CO2 transport via diffusion ( cytosol to periplasm )
   CO2 [cytosol] -> CO2 [periplasm]

82. nitrate transport via diffusion (extracellular to periplasm)
   Nitrate [extracellular space] <-> Nitrate [periplasm]

83. Nitrate transport via ABC system (periplasm), EC 3.6.3.26
   ATP [cytosol] + H2O [cytosol] + Nitrate [periplasm] -> ADP [cytosol] + H+ [cytosol] + Phosphate [cytosol] + Nitrate [cytosol]
   Genes: sll1450 and sll1452 and sll1453

84. fumarate transport via diffusion (extracellular to periplasm)
   Fumarate [extracellular space] <-> Fumarate [periplasm]

85. fumarate transport via diffusion (periplasm to cytosol)
   H+ [periplasm] + Fumarate [periplasm] <-> H+ [cytosol] + Fumarate [cytosol]

86. CO2 transport via diffusion (extracellular to periplasm)
   CO2 [extracellular space] <-> CO2 [periplasm]

87. D-fructose transport via diffusion (extracellular to periplasm)
   D-Fructose [extracellular space] <-> D-Fructose [periplasm]

88. D-fructose transport in via proton symport (periplasm)
   H+ [periplasm] + D-Fructose [periplasm] -> H+ [cytosol] + D-Fructose [cytosol]
   Genes: sll0771

89. glucose transport via diffusion (extracellular to periplasm)
   D-Glucose [extracellular space] <-> D-Glucose [periplasm]

90. D-glucose transport in via proton symport (periplasm)
   H+ [periplasm] + D-Glucose [periplasm] <-> D-Glucose [cytosol] + H+ [cytosol]
   Genes: sll0771

91. succinate transport via diffusion (extracellular to periplasm)
   Succinate [extracellular space] <-> Succinate [periplasm]

92. succinate transport via diffusion (periplasm to cytosol)
   H+ [periplasm] + Succinate [periplasm] <-> H+ [cytosol] + Succinate [cytosol]

93. Cyanate transport via diffusion (extracellular to periplasm)
   Cyanate [extracellular space] <-> Cyanate [periplasm]

94. Cyanate transport via proton symport (periplasm)
   H+ [periplasm] + Cyanate [periplasm] -> H+ [cytosol] + Cyanate [cytosol]

95. phosphate transport via diffusion (extracellular to periplasm)
   Phosphate [extracellular space] <-> Phosphate [periplasm]

96. H2O transport via diffusion (extracellular to periplasm)
   H2O [extracellular space] <-> H2O [periplasm]

97. Active co2 transporter facilitator (periplasm)
   3 H+ [cytosol] + H2O [cytosol] + NADPH [cytosol] + Plastoquinone [periplasm] + CO2 [periplasm] -> NADP+ [cytosol] + Bicarbonate [cytosol] + 3 H+ [periplasm] + Plastoquinol [periplasm]
   Genes: sll0519 and sll0223 and slr1279 and sll0522 and sll0521 and slr0261 and sll0520 and slr1281 and (slr1280 or sll8031) and slr1623 and sll1262 and sll1220 and sll1221 and sll1223 and sll0027 and sll0026 and slr1302

98. citrate transport via diffusion (extracellular to periplasm)
   Citrate [extracellular space] <-> Citrate [periplasm]

99. pyruvate transport via diffusion (periplasm to cytosol)
   H+ [periplasm] + Citrate [periplasm] <-> H+ [cytosol] + Citrate [cytosol]

100. L-serine transport via diffusion (extracellular to periplasm)
   L-Serine [extracellular space] <-> L-Serine [periplasm]

101. L-serine transport via ABC system (periplasm)
   ATP [cytosol] + H2O [cytosol] + L-Serine [periplasm] -> ADP [cytosol] + H+ [cytosol] + Phosphate [cytosol] + L-Serine [cytosol]
   Genes: slr0559 and sll0146 and slr0949 and slr0467 and slr1881

102. H2O transport via diffusion (periplasm)
   H2O [periplasm] <-> H2O [cytosol]
   Genes: slr2057

103. O2 transport (diffusion), lumen
   O2 [thylakoid lumen] <-> O2 [cytosol]

104. 23DBtex
   butane-2,3-diol [extracellular space] <-> butane-2,3-diol [periplasm]

105. 23DBtpp
   butane-2,3-diol [periplasm] <-> butane-2,3-diol [cytosol]

106. L-glutamine transport via diffusion (extracellular to periplasm)
   L-Glutamine [extracellular space] <-> L-Glutamine [periplasm]

107. L-glutamine transport via ABC system (periplasm), EC 3.6.3.21
   ATP [cytosol] + H2O [cytosol] + L-Glutamine [periplasm] -> ADP [cytosol] + H+ [cytosol] + Phosphate [cytosol] + L-Glutamine [cytosol]
   Genes: (slr0559 and sll0146 and slr0949 and slr0467 and slr1881) or (slr1735 and sll1270)

108. zinc (Zn+2) transport via diffusion (extracellular to periplasm)
   Zinc [extracellular space] <-> Zinc [periplasm]

109. zinc (Zn+2) transport via ABC system (periplasm), EC 3.6.3.5
   ATP [cytosol] + H2O [cytosol] + Zinc [periplasm] -> ADP [cytosol] + H+ [cytosol] + Phosphate [cytosol] + Zinc [cytosol]
   Genes: (slr2043) and (slr2045) and (slr2044)

110. Zinc (Zn+2) ABC transporter (periplasm), EC 3.6.3.5
   ATP [cytosol] + H2O [cytosol] + Zinc [cytosol] -> ADP [cytosol] + H+ [cytosol] + Phosphate [cytosol] + Zinc [periplasm]
   Genes: slr0798

111. H2O transport via diffusion (tilacoid)
   H2O [thylakoid lumen] <-> H2O [cytosol]
   Genes: slr2057

112. magnesium (Mg+2) transport via diffusion (extracellular to periplasm)
   magnesium [extracellular space] <-> magnesium [periplasm]

113. magnesium (+2) transport in via P-type Atpase
   ATP [cytosol] + H2O [cytosol] + magnesium [periplasm] -> ADP [cytosol] + H+ [cytosol] + Phosphate [cytosol] + magnesium [cytosol]
   Genes: (slr0014) or (slr1216)

Subsystem: Transport